Nucleotide metabolism - Pseudodesulfovibrio portus
KEGG pathway ppor01232
Organism: Pseudodesulfovibrio portus (Prokaryotes > Bacteria > Thermodesulfobacteriota > Pseudodesulfovibrio)
Genes are placed on KEGG's reference pathway by orthology. The organism may not use every step.
Class: Pathway map

## Guanine ribonucleotide biosynthesis, IMP => GDP,GTP (module M00050, complete in this genome)
Step 1: IMP => Xanthosine 5'-phosphate. IMP + NAD+ + H2O <=> Xanthosine 5'-phosphate + NADH + H+ (R01130, EC 1.1.1.205). Catalysed by IMP dehydrogenase: guaB (JCM14722_27500).
Step 2: Xanthosine 5'-phosphate => GMP. ATP + Xanthosine 5'-phosphate + Ammonia <=> AMP + Diphosphate + GMP (R01230, EC 6.3.5.2). Catalysed by GMP synthase (glutamine-hydrolysing): guaA_1 (JCM14722_21350), guaA_2 (JCM14722_27510). Alternatively: ATP + Xanthosine 5'-phosphate + L-Glutamine + H2O <=> AMP + Diphosphate + GMP + L-Glutamate (R01231, EC 6.3.5.2). Catalysed by GMP synthase (glutamine-hydrolysing): guaA_1, guaA_2.
Step 3: GMP <=> GDP. ATP + GMP <=> ADP + GDP (R00332, EC 2.7.4.8). Catalysed by guanylate kinase: gmk (JCM14722_27860).
Step 4: GDP <=> GTP. ATP + GDP <=> ADP + GTP (R00330, EC 2.7.4.6). Catalysed by nucleoside-diphosphate kinase: ndk (JCM14722_02670).

## Pyrimidine ribonucleotide biosynthesis, UMP => UDP/UTP,CDP/CTP (module M00052, complete in this genome)
Step 1: UMP <=> UDP. ATP + UMP <=> ADP + UDP (R00158, EC 2.7.4.22). Catalysed by uridylate kinase: pyrH (JCM14722_29110).
Step 2: UDP <=> UTP. ATP + UDP <=> ADP + UTP (R00156, EC 2.7.4.6). Catalysed by nucleoside-diphosphate kinase: ndk.
Step 3: UTP => CTP. ATP + UTP + Ammonia <=> ADP + Orthophosphate + CTP (R00571, EC 6.3.4.2). Catalysed by CTP synthase: pyrG (JCM14722_03050). Alternatively: ATP + UTP + L-Glutamine + H2O <=> ADP + Orthophosphate + CTP + L-Glutamate (R00573, EC 6.3.4.2). Catalysed by CTP synthase: pyrG.
Step 4: CTP <=> CDP. ATP + CDP <=> ADP + CTP (R00570, EC 2.7.4.6). Catalysed by nucleoside-diphosphate kinase: ndk.

## Adenine ribonucleotide biosynthesis, IMP => ADP,ATP (module M00049, complete in this genome)
Step 1: IMP => N6-(1,2-Dicarboxyethyl)-AMP. GTP + IMP + L-Aspartate <=> GDP + Orthophosphate + N6-(1,2-Dicarboxyethyl)-AMP (R01135, EC 6.3.4.4). Catalysed by adenylosuccinate synthase: purA (JCM14722_08080).
Step 2: N6-(1,2-Dicarboxyethyl)-AMP => AMP. N6-(1,2-Dicarboxyethyl)-AMP <=> Fumarate + AMP (R01083, EC 4.3.2.2). Catalysed by adenylosuccinate lyase: purB (JCM14722_24600).
Step 3: AMP <=> ADP. ATP + AMP <=> 2 ADP (R00127, EC 2.7.4.3). Catalysed by adenylate kinase: adk (JCM14722_02430).
Step 4: ADP <=> ATP. ATP + NDP <=> ADP + Nucleoside triphosphate (R00331, EC 2.7.4.6). Catalysed by nucleoside-diphosphate kinase: ndk.

## Deoxyribonucleotide biosynthesis, ADP/GDP/CDP/UDP => dATP/dGTP/dCTP/dUTP (module M00053, partly present)
Step 1: ADP => dADP. dADP + Thioredoxin disulfide + H2O <=> Thioredoxin + ADP (R02017, EC 1.17.4.1). Catalysed by ribonucleoside-diphosphate reductase alpha chain: JCM14722_21310.
Step 2: dADP <=> dATP. ATP + dADP <=> ADP + dATP (R01137, EC 2.7.4.6). Catalysed by nucleoside-diphosphate kinase: ndk.
Step 3: New starting compound: GDP => dGDP. dGDP + Thioredoxin disulfide + H2O <=> GDP + Thioredoxin (R02019, EC 1.17.4.1). Catalysed by ribonucleoside-diphosphate reductase alpha chain: JCM14722_21310.
Step 4: dGDP <=> dGTP. ATP + dGDP <=> ADP + dGTP (R01857, EC 2.7.4.6). Catalysed by nucleoside-diphosphate kinase: ndk.
Step 5: New starting compound: CDP => dCDP. dCDP + Thioredoxin disulfide + H2O <=> Thioredoxin + CDP (R02024, EC 1.17.4.1). Catalysed by ribonucleoside-diphosphate reductase alpha chain: JCM14722_21310.
Step 6: dCDP <=> dCTP. ATP + dCDP <=> ADP + dCTP (R02326, EC 2.7.4.6). Catalysed by nucleoside-diphosphate kinase: ndk.
Step 7: New starting compound: UDP <=> dUDP. dUDP + Thioredoxin disulfide + H2O <=> Thioredoxin + UDP (R02018, EC 1.17.4.1). Catalysed by ribonucleoside-diphosphate reductase alpha chain: JCM14722_21310.
Step 8: dUDP <=> dUTP. ATP + dUDP <=> ADP + dUTP (R02331, EC 2.7.4.6). Catalysed by nucleoside-diphosphate kinase: ndk.

## Pyrimidine deoxyribonucleotide biosynthesis, UDP => dTTP (module M00938, partly present)
Step 1: UDP <=> dUDP. Reaction R02018 (JCM14722_21310), as in step 7 of module M00053.
Step 2: dUDP <=> dUTP. Reaction R02331 (ndk), as in step 8 of module M00053.
Step 3: dUTP => dUMP. dUTP + H2O <=> dUMP + Diphosphate (R02100, EC 3.6.1.23). Catalysed by dUTP diphosphatase: dut (JCM14722_02550).
Step 4: dUMP => dTMP. 5,10-Methylenetetrahydrofolate + dUMP + NADPH + H+ <=> Tetrahydrofolate + dTMP + NADP+ (R06613, EC 2.1.1.148). Catalysed by thymidylate synthase (FAD): thyX (JCM14722_29020).
Step 5: dTMP => dTDP. ATP + dTMP <=> ADP + dTDP (R02094, EC 2.7.4.9). Catalysed by dTMP kinase: tmk (JCM14722_00960).
Step 6: dTDP <=> dTTP. ATP + dTDP <=> ADP + dTTP (R02093, EC 2.7.4.6). Catalysed by nucleoside-diphosphate kinase: ndk.

## Adenine ribonucleotide degradation, AMP => Urate (module M00958, partly present)
Step 1: AMP => IMP. Reaction R00181. No gene is listed for this step.
Step 2: IMP => Inosine. IMP + H2O <=> Inosine + Orthophosphate (R01126, EC 3.1.3.5). Catalysed by 5'/3'-nucleotidase: surE (JCM14722_00980).
Step 3: From the substrate of step 1: AMP => Adenosine. AMP + H2O <=> Adenosine + Orthophosphate (R00183, EC 3.1.3.5). Catalysed by 5'/3'-nucleotidase: surE.
Step 4: Adenosine => Inosine. Adenosine + H2O <=> Inosine + Ammonia (R01560, EC 3.5.4.4). Catalysed by purine-nucleoside/S-methyl-5'-thioadenosine phosphorylase / adenosine deaminase: JCM14722_20590.
Step 5: Inosine <=> Hypoxanthine. Inosine + Orthophosphate <=> Hypoxanthine + alpha-D-Ribose 1-phosphate (R01863, EC 2.4.2.1). Catalysed by purine-nucleoside phosphorylase: deoD (JCM14722_31050); purine-nucleoside/S-methyl-5'-thioadenosine phosphorylase / adenosine deaminase: JCM14722_20590; purine/pyrimidine-nucleoside phosphorylase: JCM14722_24120.
Step 6: Hypoxanthine => Xanthine. Reaction R01768 or R01769. No gene is listed for this step.
Step 7: Xanthine => Urate. Reaction R02103 or R02107. No gene is listed for this step.

## Guanine ribonucleotide degradation, GMP => Urate (module M00959, partly present)
Step 1: GMP => Guanosine. GMP + H2O <=> Guanosine + Orthophosphate (R01227, EC 3.1.3.5). Catalysed by 5'/3'-nucleotidase: surE.
Step 2: Guanosine <=> Guanine. Guanosine + Orthophosphate <=> Guanine + alpha-D-Ribose 1-phosphate (R02147, EC 2.4.2.1). Catalysed by purine-nucleoside phosphorylase: deoD; purine-nucleoside/S-methyl-5'-thioadenosine phosphorylase / adenosine deaminase: JCM14722_20590; purine/pyrimidine-nucleoside phosphorylase: JCM14722_24120.
Step 3: Guanine => Xanthine. Reaction R01676. No gene is listed for this step.
Step 4: Xanthine => Urate. Reaction R02103 or R02107. No gene is listed for this step.

## Further reactions
Adenine <=> AMP. AMP + Diphosphate <=> Adenine + 5-Phospho-alpha-D-ribose 1-diphosphate (R00190, EC 2.4.2.7). Catalysed by adenine phosphoribosyltransferase: apt (JCM14722_02770).
Hypoxanthine => IMP. IMP + Diphosphate <=> Hypoxanthine + 5-Phospho-alpha-D-ribose 1-diphosphate (R01132, EC 2.4.2.8). Catalysed by hypoxanthine phosphoribosyltransferase: hpt (JCM14722_19620).
dGTP => Deoxyguanosine. dGTP + H2O <=> Deoxyguanosine + Triphosphate (R01856, EC 3.1.5.1). Catalysed by dGTPase: dgt2 (JCM14722_15180).
dGMP => Deoxyguanosine. dGMP + H2O <=> Deoxyguanosine + Orthophosphate (R01968, EC 3.1.3.5). Catalysed by 5'/3'-nucleotidase: surE.
Deoxyguanosine <=> Guanine. Deoxyguanosine + Orthophosphate <=> Guanine + 2-Deoxy-D-ribose 1-phosphate (R01969, EC 2.4.2.1). Catalysed by purine-nucleoside phosphorylase: deoD.
Guanine => GMP. GMP + Diphosphate <=> Guanine + 5-Phospho-alpha-D-ribose 1-diphosphate (R01229, EC 2.4.2.22, 2.4.2.8). Catalysed by hypoxanthine phosphoribosyltransferase: hpt; xanthine phosphoribosyltransferase: gpt (JCM14722_03460).
dGMP <=> dGDP. ATP + dGMP <=> ADP + dGDP (R02090, EC 2.7.4.8). Catalysed by guanylate kinase: gmk.
Uracil => UMP. UMP + Diphosphate <=> Uracil + 5-Phospho-alpha-D-ribose 1-diphosphate (R00966, EC 2.4.2.9). Catalysed by uracil phosphoribosyltransferase: upp (JCM14722_27600); pyrimidine operon attenuation protein / uracil phosphoribosyltransferase: pyrR (JCM14722_13110).
UMP => Uridine. UMP + H2O <=> Uridine + Orthophosphate (R00963, EC 3.1.3.5). Catalysed by 5'/3'-nucleotidase: surE.
Uridine <=> Uracil. Uridine + Orthophosphate <=> Uracil + alpha-D-Ribose 1-phosphate (R01876, EC 2.4.2.2). Catalysed by purine/pyrimidine-nucleoside phosphorylase: JCM14722_24120.
CMP => Cytidine. CMP + H2O <=> Cytidine + Orthophosphate (R00511, EC 3.1.3.5). Catalysed by 5'/3'-nucleotidase: surE.
CMP <=> CDP. ATP + CMP <=> ADP + CDP (R00512, EC 2.7.4.25). Catalysed by CMP/dCMP kinase: cmk (JCM14722_15550).
Cytidine => Uridine. Cytidine + H2O <=> Uridine + Ammonia (R01878, EC 3.5.4.5). Catalysed by cytidine deaminase: cdd (JCM14722_19010).
Cytidine <=> Cytosine. Cytidine + Orthophosphate <=> Cytosine + alpha-D-Ribose 1-phosphate (R02296, EC 2.4.2.2). Catalysed by purine/pyrimidine-nucleoside phosphorylase: JCM14722_24120.
dCMP => dUMP. dCMP + H2O <=> dUMP + Ammonia (R01663, EC 3.5.4.12). Catalysed by dCMP deaminase: JCM14722_12740.
dUMP => dUDP. ATP + dUMP <=> ADP + dUDP (R02098, EC 2.7.4.9). Catalysed by dTMP kinase: tmk.
dUMP => Deoxyuridine. dUMP + H2O <=> Deoxyuridine + Orthophosphate (R02102, EC 3.1.3.5). Catalysed by 5'/3'-nucleotidase: surE.
dCMP => Deoxycytidine. dCMP + H2O <=> Deoxycytidine + Orthophosphate (R01664, EC 3.1.3.5). Catalysed by 5'/3'-nucleotidase: surE.
dCMP <=> dCDP. ATP + dCMP <=> ADP + dCDP (R01665, EC 2.7.4.25). Catalysed by CMP/dCMP kinase: cmk.
Deoxycytidine => Deoxyuridine. Deoxycytidine + H2O <=> Deoxyuridine + Ammonia (R02485, EC 3.5.4.5). Catalysed by cytidine deaminase: cdd.
dTMP => Thymidine. dTMP + H2O <=> Thymidine + Orthophosphate (R01569, EC 3.1.3.5). Catalysed by 5'/3'-nucleotidase: surE.
Thymidine <=> Thymine. Thymidine + Orthophosphate <=> Thymine + 2-Deoxy-D-ribose 1-phosphate (R01570, EC 2.4.2.2, 2.4.2.4). Catalysed by thymidine phosphorylase: deoA (JCM14722_19030); purine/pyrimidine-nucleoside phosphorylase: JCM14722_24120.
dTTP => dTMP. dTTP + H2O <=> dTMP + Diphosphate (R11323, EC 3.6.1.9, 3.6.1.-). Catalysed by nucleoside triphosphate diphosphatase: mazG (JCM14722_30870); nucleoside triphosphate pyrophosphatase: JCM14722_03520.
Adenosine <=> AMP. ATP + Adenosine <=> ADP + AMP (R00185, EC 2.7.1.20). Catalysed by adenosine kinase: JCM14722_03670.
Adenosine <=> Adenine. Adenosine + Orthophosphate <=> Adenine + alpha-D-Ribose 1-phosphate (R01561, EC 2.4.2.1). Catalysed by purine-nucleoside phosphorylase: deoD; purine-nucleoside/S-methyl-5'-thioadenosine phosphorylase / adenosine deaminase: JCM14722_20590; purine/pyrimidine-nucleoside phosphorylase: JCM14722_24120.
Xanthine => Xanthosine 5'-phosphate. Xanthosine 5'-phosphate + Diphosphate <=> Xanthine + 5-Phospho-alpha-D-ribose 1-diphosphate (R02142, EC 2.4.2.22, 2.4.2.8). Catalysed by hypoxanthine phosphoribosyltransferase: hpt; xanthine phosphoribosyltransferase: gpt.
Xanthosine 5'-phosphate => Xanthosine. Xanthosine 5'-phosphate + H2O <=> Xanthosine + Orthophosphate (R02719, EC 3.1.3.5). Catalysed by 5'/3'-nucleotidase: surE.
Xanthosine <=> Xanthine. Xanthosine + Orthophosphate <=> Xanthine + alpha-D-Ribose 1-phosphate (R02297, EC 2.4.2.1). Catalysed by purine-nucleoside phosphorylase: deoD; purine/pyrimidine-nucleoside phosphorylase: JCM14722_24120.
ATP => AMP. ATP + H2O <=> AMP + Diphosphate (R00087, EC 3.6.1.9). Catalysed by nucleoside triphosphate diphosphatase: mazG.
ATP => dATP. ATP + Formate <=> dATP + CO2 + H2O (R11634, EC 1.1.98.6). Catalysed by ribonucleoside-triphosphate reductase (formate): JCM14722_25770, JCM14722_27070.
GTP => GMP. GTP + H2O <=> GMP + Diphosphate (R00426, EC 3.6.1.9). Catalysed by nucleoside triphosphate diphosphatase: mazG.
GTP => dGTP. GTP + Formate <=> dGTP + CO2 + H2O (R11633, EC 1.1.98.6). Catalysed by ribonucleoside-triphosphate reductase (formate): JCM14722_25770, JCM14722_27070.
UTP => UMP. UTP + H2O <=> UMP + Diphosphate (R00662, EC 3.6.1.9, 3.6.1.-). Catalysed by nucleoside triphosphate diphosphatase: mazG; nucleoside triphosphate pyrophosphatase: JCM14722_03520.
UTP => dUTP. UTP + Formate <=> dUTP + CO2 + H2O (R11635, EC 1.1.98.6). Catalysed by ribonucleoside-triphosphate reductase (formate): JCM14722_25770, JCM14722_27070.
CTP => CMP. CTP + H2O <=> CMP + Diphosphate (R00515, EC 3.6.1.9, 3.6.1.-). Catalysed by nucleoside triphosphate diphosphatase: mazG; nucleoside triphosphate pyrophosphatase: JCM14722_03520.
CTP => dCTP. CTP + Formate <=> dCTP + CO2 + H2O (R11636, EC 1.1.98.6). Catalysed by ribonucleoside-triphosphate reductase (formate): JCM14722_25770, JCM14722_27070.
XTP => Xanthosine 5'-phosphate. XTP + H2O <=> Xanthosine 5'-phosphate + Diphosphate (R02720, EC 3.6.1.66). Catalysed by XTP/dITP diphosphohydrolase: JCM14722_15510.
dIDP <=> dITP. ATP + dIDP <=> ADP + dITP (R03530, EC 2.7.4.6). Catalysed by nucleoside-diphosphate kinase: ndk.
dITP => 2'-Deoxyinosine 5'-phosphate. dITP + H2O <=> 2'-Deoxyinosine 5'-phosphate + Diphosphate (R03531, EC 3.6.1.66). Catalysed by XTP/dITP diphosphohydrolase: JCM14722_15510.
2'-Deoxyinosine 5'-phosphate => Deoxyinosine. 2'-Deoxyinosine 5'-phosphate + H2O <=> Deoxyinosine + Orthophosphate (R12958, EC 3.1.3.5). Catalysed by 5'/3'-nucleotidase: surE.
Deoxyinosine <=> Hypoxanthine. Deoxyinosine + Orthophosphate <=> Hypoxanthine + 2-Deoxy-D-ribose 1-phosphate (R02748, EC 2.4.2.1). Catalysed by purine-nucleoside phosphorylase: deoD.
IDP <=> ITP. ATP + IDP <=> ADP + ITP (R00722, EC 2.7.4.6). Catalysed by nucleoside-diphosphate kinase: ndk.
dAMP <=> dADP. ATP + dAMP <=> ADP + dADP (R01547, EC 2.7.4.3). Catalysed by adenylate kinase: adk.
dAMP => Deoxyadenosine. dAMP + H2O <=> Deoxyadenosine + Orthophosphate (R02088, EC 3.1.3.5). Catalysed by 5'/3'-nucleotidase: surE.
Deoxyadenosine <=> Adenine. Deoxyadenosine + Orthophosphate <=> Adenine + 2-Deoxy-D-ribose 1-phosphate (R02557, EC 2.4.2.1). Catalysed by purine-nucleoside phosphorylase: deoD.

## Modules complete in this genome
Adenine ribonucleotide biosynthesis, IMP => ADP,ATP (M00049)
Guanine ribonucleotide biosynthesis, IMP => GDP,GTP (M00050)
Pyrimidine ribonucleotide biosynthesis, UMP => UDP/UTP,CDP/CTP (M00052)
